D-Glutamine and D-glutamate metabolism in Levilactobacillus namurensis str. Chizuka 01
Subsystem of Lactobacillus namurensis str. Chizuka 01 (Tjmoutinho/Lactobacillus), a genome-scale metabolic model of Levilactobacillus namurensis str. Chizuka 01. It holds 3 reactions and 3 genes.
The model file names no subsystems; reactions are grouped by the subsystem or pathway that their identifiers have in BiGG, VMH, KEGG or MetaCyc, so a group may be only a fragment of its pathway.

1. glutamate racemase (rxn00193_c), EC 5.1.1.3
   L-Glutamate <-> D-Glutamate  (cytosol)
   Genes: 1302286_._3_._peg_._1027 or 1302286_._3_._peg_._1615

2. UDP-N-acetylmuramoyl-L-alanine:D-glutamate ligase(ADP-forming) (rxn02008_c), EC 6.3.2.9
   ATP + D-Glutamate + UDP-N-acetylmuramoyl-L-alanine -> ADP + Phosphate + H+ + UDP-N-acetylmuramoyl-L-alanyl-D-glutamate  (cytosol)
   Genes: 1302286_._3_._peg_._67

3. UDP-N-acetylmuramate:L-alanine ligase (ADP-forming) (rxn02286_c), EC 6.3.2.8
   ATP + L-Alanine + UDP-MurNAc -> ADP + Phosphate + H+ + UDP-N-acetylmuramoyl-L-alanine  (cytosol)

Genes: 1302286_._3_._peg_._67, 1302286_._3_._peg_._1027, 1302286_._3_._peg_._1615